Pathway: Biosynthesis of nucleotide sugars - Leptotrichia buccalis
KEGG pathway lba01250
Organism: Leptotrichia buccalis (Prokaryotes > Bacteria > Fusobacteriota > Leptotrichia)
The steps and any description are KEGG's general ones. This genome's genes are matched to them by orthology.
Class: Pathway map

UDP-MurNAc biosynthesis, Fru-6P => UDP-MurNAc (module M00995, complete in this genome):
(1) D-Fructose 6-phosphate => D-Glucosamine 6-phosphate. L-Glutamine + D-Fructose 6-phosphate <=> L-Glutamate + D-Glucosamine 6-phosphate (R00768, EC 2.6.1.16). Catalysed by glutamine---fructose-6-phosphate transaminase (isomerizing): Lebu_2079.
(2) D-Glucosamine 6-phosphate => alpha-D-Glucosamine 1-phosphate. alpha-D-Glucosamine 1-phosphate <=> D-Glucosamine 6-phosphate (R02060, EC 5.4.2.10). Catalysed by phosphoglucosamine mutase: Lebu_2059.
(3) alpha-D-Glucosamine 1-phosphate => N-Acetyl-alpha-D-glucosamine 1-phosphate. Acetyl-CoA + alpha-D-Glucosamine 1-phosphate <=> CoA + N-Acetyl-alpha-D-glucosamine 1-phosphate (R05332, EC 2.3.1.157). Catalysed by bifunctional UDP-N-acetylglucosamine pyrophosphorylase / glucosamine-1-phosphate N-acetyltransferase: Lebu_2019.
(4) N-Acetyl-alpha-D-glucosamine 1-phosphate => UDP-N-acetyl-alpha-D-glucosamine. UTP + N-Acetyl-alpha-D-glucosamine 1-phosphate <=> Diphosphate + UDP-N-acetyl-alpha-D-glucosamine (R00416, EC 2.7.7.23). Catalysed by bifunctional UDP-N-acetylglucosamine pyrophosphorylase / glucosamine-1-phosphate N-acetyltransferase: Lebu_2019.
(5) UDP-N-acetyl-alpha-D-glucosamine => UDP-N-acetyl-3-(1-carboxyvinyl)-D-glucosamine. Phosphoenolpyruvate + UDP-N-acetyl-alpha-D-glucosamine <=> UDP-N-acetyl-3-(1-carboxyvinyl)-D-glucosamine + Orthophosphate (R00660, EC 2.5.1.7). Catalysed by UDP-N-acetylglucosamine 1-carboxyvinyltransferase: Lebu_0487.
(6) UDP-N-acetyl-3-(1-carboxyvinyl)-D-glucosamine => UDP-N-acetylmuramate. UDP-N-acetylmuramate + NAD+ <=> UDP-N-acetyl-3-(1-carboxyvinyl)-D-glucosamine + NADH + H+ (R03191, EC 1.3.1.98). Catalysed by UDP-N-acetylmuramate dehydrogenase: Lebu_0207. Alternatively: UDP-N-acetylmuramate + NADP+ <=> UDP-N-acetyl-3-(1-carboxyvinyl)-D-glucosamine + NADPH + H+ (R03192, EC 1.3.1.98). Catalysed by UDP-N-acetylmuramate dehydrogenase: Lebu_0207.

CMP-KDO biosynthesis, ribulose-5P => CMP-KDO (module M00063, complete in this genome):
(1) D-Ribulose 5-phosphate => D-Arabinose 5-phosphate. D-Arabinose 5-phosphate <=> D-Ribulose 5-phosphate (R01530, EC 5.3.1.13). Catalysed by arabinose-5-phosphate isomerase: Lebu_0520.
(2) D-Arabinose 5-phosphate => 3-Deoxy-D-manno-octulosonate 8-phosphate. 3-Deoxy-D-manno-octulosonate 8-phosphate + Orthophosphate <=> Phosphoenolpyruvate + D-Arabinose 5-phosphate + H2O (R03254, EC 2.5.1.55). Catalysed by 2-dehydro-3-deoxyphosphooctonate aldolase (KDO 8-P synthase): Lebu_0518.
(3) 3-Deoxy-D-manno-octulosonate 8-phosphate => 3-Deoxy-D-manno-octulosonate. 3-Deoxy-D-manno-octulosonate 8-phosphate + H2O <=> 3-Deoxy-D-manno-octulosonate + Orthophosphate (R03350, EC 3.1.3.45). Catalysed by 3-deoxy-D-manno-octulosonate 8-phosphate phosphatase (KDO 8-P phosphatase): Lebu_0129.
(4) 3-Deoxy-D-manno-octulosonate => CMP-3-deoxy-D-manno-octulosonate. CTP + 3-Deoxy-D-manno-octulosonate <=> Diphosphate + CMP-3-deoxy-D-manno-octulosonate (R03351, EC 2.7.7.38). Catalysed by 3-deoxy-manno-octulosonate cytidylyltransferase (CMP-KDO synthetase): Lebu_2052.

dTDP-L-Rha biosynthesis, Glc-1P => dTDP-L-Rha (module M00793, complete in this genome):
(1) D-Glucose 1-phosphate => dTDP-glucose. dTTP + D-Glucose 1-phosphate <=> Diphosphate + dTDP-glucose (R02328, EC 2.7.7.24). Catalysed by glucose-1-phosphate thymidylyltransferase: Lebu_2163.
(2) dTDP-glucose => dTDP-4-oxo-6-deoxy-D-glucose. dTDP-glucose <=> dTDP-4-oxo-6-deoxy-D-glucose + H2O (R06513, EC 4.2.1.46). Catalysed by dTDP-glucose 4,6-dehydratase: Lebu_2210.
(3) dTDP-4-oxo-6-deoxy-D-glucose <=> dTDP-4-dehydro-beta-L-rhamnose (R06514, EC 5.1.3.13). Catalysed by dTDP-4-dehydrorhamnose 3,5-epimerase: Lebu_2208.
(4) dTDP-4-dehydro-beta-L-rhamnose => dTDP-L-rhamnose. dTDP-L-rhamnose + NADP+ <=> dTDP-4-dehydro-beta-L-rhamnose + NADPH + H+ (R02777, EC 1.1.1.133). Catalysed by dTDP-4-dehydrorhamnose reductase: Lebu_2146.

UDP-Glc biosynthesis, Glc => UDP-Glc (module M00549, complete in this genome):
(1) alpha-D-Glucose => alpha-D-Glucose 6-phosphate. ATP + alpha-D-Glucose <=> ADP + alpha-D-Glucose 6-phosphate (R01786, EC 2.7.1.2). Catalysed by glucokinase: Lebu_1037.
(2) alpha-D-Glucose 6-phosphate => D-Glucose 1-phosphate. D-Glucose 1-phosphate <=> alpha-D-Glucose 6-phosphate (R00959, EC 5.4.2.2). Catalysed by phosphoglucomutase: Lebu_2089.
(3) D-Glucose 1-phosphate => UDP-glucose. UTP + D-Glucose 1-phosphate <=> Diphosphate + UDP-glucose (R00289, EC 2.7.7.9). Catalysed by UTP--glucose-1-phosphate uridylyltransferase: Lebu_1186.

UDP-Gal biosynthesis, Gal => UDP-Gal (module M00554, complete in this genome):
(1) alpha-D-Galactose => alpha-D-Galactose 1-phosphate. ATP + alpha-D-Galactose <=> ADP + alpha-D-Galactose 1-phosphate (R01092, EC 2.7.1.6). Catalysed by galactokinase: Lebu_1499.
(2) alpha-D-Galactose 1-phosphate => UDP-alpha-D-galactose. UDP-glucose + alpha-D-Galactose 1-phosphate <=> D-Glucose 1-phosphate + UDP-alpha-D-galactose (R00955, EC 2.7.7.12). Catalysed by UDPglucose--hexose-1-phosphate uridylyltransferase: Lebu_1498.

ADP-LDmanHep biosynthesis, sedoheptulose-7P => ADP-LDmanHep (module M00064, partly present):
(1) Sedoheptulose 7-phosphate <=> D-glycero-beta-D-manno-Heptose 7-phosphate (R05645, EC 5.3.1.28). Catalysed by D-sedoheptulose 7-phosphate isomerase: Lebu_1554.
(2) D-glycero-beta-D-manno-Heptose 7-phosphate => D-glycero-beta-D-manno-Heptose 1,7-bisphosphate. ATP + D-glycero-beta-D-manno-Heptose 7-phosphate <=> ADP + D-glycero-beta-D-manno-Heptose 1,7-bisphosphate (R05646, EC 2.7.1.167). Catalysed by D-glycero-beta-D-manno-heptose-7-phosphate kinase: Lebu_0628.
(3) D-glycero-beta-D-manno-Heptose 1,7-bisphosphate => D-glycero-beta-D-manno-Heptose 1-phosphate. D-glycero-beta-D-manno-Heptose 1,7-bisphosphate + H2O <=> D-glycero-beta-D-manno-Heptose 1-phosphate + Orthophosphate (R05647, EC 3.1.3.82). Catalysed by D-glycero-D-manno-heptose 1,7-bisphosphate phosphatase: Lebu_2282.
(4) D-glycero-beta-D-manno-Heptose 1-phosphate => ADP-D-glycero-beta-D-manno-heptose. ATP + D-glycero-beta-D-manno-Heptose 1-phosphate <=> Diphosphate + ADP-D-glycero-beta-D-manno-heptose (R05644, EC 2.7.7.70). Catalysed by D-glycero-beta-D-manno-heptose 1-phosphate adenylyltransferase: Lebu_0323.
(5) ADP-D-glycero-beta-D-manno-heptose => ADP-L-glycero-beta-D-manno-heptose. Reaction R05176. No gene is listed for this step.

GDP-DDmanHep biosynthesis, sedoheptulose-7P => GDP-DDmanHep (module M01028, partly present):
(1) Sedoheptulose 7-phosphate <=> D-glycero-alpha-D-manno-Heptose 7-phosphate (R09769, EC 5.3.1.28). Catalysed by D-sedoheptulose 7-phosphate isomerase: Lebu_1554.
(2) D-glycero-alpha-D-manno-Heptose 7-phosphate => D-glycero-alpha-D-manno-Heptose 1,7-bisphosphate. Reaction R09770. No gene is listed for this step.
(3) D-glycero-alpha-D-manno-Heptose 1,7-bisphosphate => D-glycero-alpha-D-manno-Heptose 1-phosphate. D-glycero-alpha-D-manno-Heptose 1,7-bisphosphate + H2O <=> D-glycero-alpha-D-manno-Heptose 1-phosphate + Orthophosphate (R09771, EC 3.1.3.83). Catalysed by D-glycero-D-manno-heptose 1,7-bisphosphate phosphatase: Lebu_2282.
(4) D-glycero-alpha-D-manno-Heptose 1-phosphate => GDP-D-glycero-alpha-D-manno-heptose. Reaction R09772. No gene is listed for this step.

GDP-Man biosynthesis, Fru-6P => GDP-Man (module M01000, partly present):
(1) D-Fructose 6-phosphate <=> D-Mannose 6-phosphate. D-Mannose 6-phosphate <=> D-Fructose 6-phosphate (R00772, EC 5.3.1.8). Catalysed by mannose-6-phosphate isomerase: Lebu_2134.
(2) D-Mannose 6-phosphate => D-Mannose 1-phosphate. Reaction R01818. No gene is listed for this step.
(3) D-Mannose 1-phosphate => GDP-mannose. GTP + D-Mannose 1-phosphate <=> Diphosphate + GDP-mannose (R00885, EC 2.7.7.13). Catalysed by mannose-1-phosphate guanylyltransferase: Lebu_0519.

Further reactions:
UDP-glucose <=> UDP-alpha-D-galactose (R00291, EC 5.1.3.2). Catalysed by UDP-glucose 4-epimerase: Lebu_1942.
D-Glucose 1-phosphate => ADP-glucose. ATP + D-Glucose 1-phosphate <=> Diphosphate + ADP-glucose (R00948, EC 2.7.7.27). Catalysed by glucose-1-phosphate adenylyltransferase: Lebu_2034.
alpha-D-Glucose 6-phosphate <=> D-Fructose 6-phosphate (R13199, EC 5.3.1.9). Catalysed by glucose-6-phosphate isomerase: Lebu_2138.
D-Fructose => D-Fructose 6-phosphate. ATP + D-Fructose <=> ADP + D-Fructose 6-phosphate (R00760, EC 2.7.1.4). Catalysed by fructokinase: Lebu_0629.

Modules complete in this genome:
CMP-KDO biosynthesis, ribulose-5P => CMP-KDO (M00063)
UDP-Glc biosynthesis, Glc => UDP-Glc (M00549)
UDP-Gal biosynthesis, Gal => UDP-Gal (M00554)
dTDP-L-Rha biosynthesis, Glc-1P => dTDP-L-Rha (M00793)
UDP-GlcNAc biosynthesis, prokaryotes, Fru-6P => UDP-GlcNAc (M00909)
UDP-MurNAc biosynthesis, Fru-6P => UDP-MurNAc (M00995)
